One subsystem of Enterobacter-Hormaechei (paromita98/RECONSTRUCTION-OF-GENOME-SCALE-METABOLIC-MODEL), a genome-scale metabolic model of Enterobacter hormaechei: 8 reactions and 2 genes.

1. 1,2-Ethanediol:NAD+ oxidoreductase, EC 1.1.1.77
   NAD + 1,2-Ethanediol <=> H+ + NADH + Glycolaldehyde  (cytosol)
   Genes: NZ_CP035385_1_2650316_2652928 or NZ_CP035385_1_4749087_4750220

2. Propane-1,2-diol:NAD+ oxidoreductase, EC 1.1.1.77
   NAD + 1,2-Propanediol <=> H+ + NADH + L-Lactaldehyde  (cytosol)
   Genes: NZ_CP035385_1_2650316_2652928 or NZ_CP035385_1_4749087_4750220

3. (S)-Propane-1,2-diol:NAD+ oxidoreductase, EC 1.1.1.77
   NAD + (2S)-propane-1,2-diol <=> H+ + NADH + L-Lactaldehyde  (cytosol)
   Genes: NZ_CP035385_1_2650316_2652928 or NZ_CP035385_1_4749087_4750220

4. (R)-Propane-1,2-diol:NAD+ oxidoreductase, EC 1.1.1.77
   NAD + (R)-1,2-Propanediol <=> H+ + NADH + D-Lactaldehyde  (cytosol)
   Genes: NZ_CP035385_1_2650316_2652928 or NZ_CP035385_1_4749087_4750220

5. L-Rhamnofuranose:NAD+ 1-oxidoreductase, EC 1.1.1.173
   NAD + L-Rhamnofuranose <=> H+ + NADH + L-Rhamno-1,4-lactone  (cytosol)

6. L-rhamno-1,4-lactone lactonohydrolase, EC 3.1.1.65
   H2O + L-Rhamno-1,4-lactone <=> H+ + L-Rhamnonate  (cytosol)

7. L-fucose:NAD+ 1-oxidoreductase, EC 1.1.1.173
   NAD + L-Fucose <=> H+ + NADH + L-Fucono-1,5-lactone  (cytosol)

8. L-fuconolactone hydrolase, EC 3.1.1.65
   H2O + L-Fucono-1,5-lactone => H+ + L-Fuconate  (cytosol)

Genes: NZ_CP035385_1_2650316_2652928, NZ_CP035385_1_4749087_4750220

Subsystem: FUCDEGRA-NP